# Salvage Pathways of Pyrimidine Deoxyribonucleotides (SMP0499775)

Organism: Bacteroides plebeius
Category: Metabolite Pathway / Metabolic
Propagated by homology from SMP0002073

## Description
The pathway begins with the introduction of deoxycytidine into the cytosol, either through a nupG symporter or a nupC symporter. Once inside it is deaminated when reacting with a water molecule, a hydrogen ion and a deoxycytidine deaminase resulting in the release of an ammonium and a deoxyuridine. Deoxyuridine can also be imported through a nupG symporter or a nupC symporter. Deoxyuridine can react with an ATP through a deoxyuridine kinase resulting in the release of a ADP , a hydrogen ion and a dUMP. Deoxyuridine can also react with a phosphate through a uracil phosphorylase resulting in the release of a uracil and a deoxy-alpha-D-ribose 1-phosphate. This compound in turn reacts with a thymine through a thymidine phosphorylase resulting in the release of a phosphate and a thymidine. Thymidine in turn reacts with an ATP through a thymidine kinase resulting in a release of an ADP, a hydrogen ion and a dTMP